One subsystem of YT_bin_29_pep (JianfengLiu1/Biohydrogen_GEMs_iMeta), a genome-scale metabolic model of an organism or community that the file does not name: 10 reactions and 8 genes.
The model file names no subsystems; reactions are grouped by the subsystem or pathway that their identifiers have in BiGG, VMH, KEGG or MetaCyc, so a group may be only a fragment of its pathway.

1. DGTP:pyruvate 2-O-phosphotransferase, cytosol, EC 2.7.1.40
   DGDP + H+ + Phosphoenolpyruvate => DGTP + Pyruvate  (cytosol)
   Genes: YT_bin_29_GM001266
   Rhea 30791, 30792; KEGG R01858; MetaNetX MNXR95613

2. AP3S
   ADP + ATP + 4 H+ => P1,P3-Bis(5-adenosyl) triphosphate + Diphosphate  (cytosol)
   Genes: YT_bin_29_GM000900

3. TPHAP
   H2O + P1,P3-Bis(5-adenosyl) triphosphate => ADP + AMP + 5 H+  (cytosol)

4. Deoxyadenosine kinase, EC 2.7.1.145, 2.7.1.74, 2.7.1.76
   ATP + Deoxyadenosine => ADP + DAMP + H+  (cytosol)
   Genes: YT_bin_29_GM000943 or YT_bin_29_GM001515
   Rhea 23452, 23453; KEGG R02089; MetaNetX MNXR97079

5. Deoxyguanosine kinase, EC 2.7.1.113, 2.7.1.145, 2.7.1.74
   ATP + Deoxyguanosine => ADP + DGMP + H+  (cytosol)
   Genes: YT_bin_29_GM000763 or YT_bin_29_GM001035 or YT_bin_29_GM001515
   Rhea 19201, 19202; KEGG R01967; MetaNetX MNXR97323

6. GDPDPKE
   ATP + GTP + 6 H+ => AMP + PppGpp  (cytosol)
   Genes: YT_bin_29_GM001123

7. PPGPPDPE
   H2O + PppGpp => GTP + 7 H+ + Diphosphate  (cytosol)
   Genes: YT_bin_29_GM001123

8. Nucleoside diphosphate kinase  ATPIDP, EC 2.7.4.6
   ATP + IDP <=> ADP + ITP  (cytosol)
   Genes: YT_bin_29_GM001160
   Rhea 30347, 30348; KEGG R00722; MetaNetX MNXR101941

9. DATP:pyruvate O2-phosphotransferase Purine metabolism EC:2.7.1.40
   DADP + H+ + Phosphoenolpyruvate => DATP + Pyruvate  (cytosol)
   Genes: YT_bin_29_GM001266
   Rhea 30727, 30728; KEGG R01138; MetaNetX MNXR97145

10. AICART2, EC 6.3.4.23
   5-Amino-1-(5-Phospho-D-ribosyl)imidazole-4-carboxamide + ATP + Formate => 5-Formamido-1-(5-phospho-D-ribosyl)imidazole-4-carboxamide + ADP + Phosphate  (cytosol)
   Rhea http://identifiers.org/rhea/24836,http://identifiers.org/rhea/24837,http://identifiers.org/rhea/24838,http://identifiers.org/rhea/24839

Genes: YT_bin_29_GM001266, YT_bin_29_GM000900, YT_bin_29_GM000943, YT_bin_29_GM001515, YT_bin_29_GM000763, YT_bin_29_GM001035, YT_bin_29_GM001123, YT_bin_29_GM001160

Subsystem: Purine metabolism